# Glycerophospholipid metabolism - Thalassospira sp. B30-1
KEGG pathway thad00564
Organism: Thalassospira sp. B30-1 (Prokaryotes > Bacteria > Alphaproteobacteria > Thalassospira)
Projected from a reference pathway through KEGG orthologs, so not all of it need apply to this organism.
Only part of this genome's gene assignments is listed here.
Class: Metabolism > Lipid metabolism

## Reactions
* CDP-diacylglycerol => Phosphatidylserine. CDP-diacylglycerol + L-Serine <=> CMP + Phosphatidylserine (R01800, EC 2.7.8.8). Catalysed by CDP-diacylglycerol---serine O-phosphatidyltransferase: pssA (IT971_03930).
* sn-Glycerol 3-phosphate <=> Glycerone phosphate. sn-Glycerol 3-phosphate + FAD <=> Glycerone phosphate + FADH2 (R00848, EC 1.1.5.3). Catalysed by glycerol-3-phosphate dehydrogenase: glpD (IT971_02925), glpD (IT971_13370), glpD (IT971_13750).
* sn-Glycerol 3-phosphate => 1-Acyl-sn-glycerol 3-phosphate. Acyl phosphate + sn-Glycerol 3-phosphate <=> 1-Acyl-sn-glycerol 3-phosphate + Orthophosphate (R12241, EC 2.3.1.275). Catalysed by acyl phosphate:glycerol-3-phosphate acyltransferase: plsY (IT971_09045).
* CDP-diacylglycerol => Phosphatidylglycerophosphate. CDP-diacylglycerol + sn-Glycerol 3-phosphate <=> CMP + Phosphatidylglycerophosphate (R01801, EC 2.7.8.5). Catalysed by CDP-diacylglycerol---glycerol-3-phosphate 3-phosphatidyltransferase: pgsA (IT971_18935).

## Modules complete in this genome
* Phosphatidylethanolamine (PE) biosynthesis, PA => PS => PE (M00093)
